recon3d_qflux (kemplab/FBA-pipeline): Drug metabolism (part 5 of 7)
Organism: Homo sapiens
573 reactions and 55 genes.

- H2O + simvastatin lactone form → H+ + simvastatin dihydroxy acid form in the cytosol. conversion of simvastatin pro-drug to active form (EC 3.1.1.2), encoded by PON3. the pro-durg undrgoes hydrolysis to release the hydroxy acid form, which is the most potent inhibitor of HMG-CoA reductase enzyme. Dogs are most comparable to humans for metabolism of xenobiotics, where, the acid form is then released into plasma after extensive metabolism.
- H2O [cytosol] + ATP [cytosol] + simvastatin dihydroxy acid form [cytosol] → H+ [cytosol] + ADP [cytosol] + Orthophosphate [cytosol] + simvastatin dihydroxy acid form [extracellular space]. efflux of simvastatin dihydroxy acid form into bile, encoded by ABCB1. PMID 15497697. Canalicular excretion of biliary constituents is the rate-limiting step of bile formation since biliary constituents are excreted against high concentration gradients into bile. ABC transporters on the canalicular membrane (facing bile) export drugs into the bile. Overlapping substrate specificities between the uptake transporters (OATP family) ; efflux transporters (MRP family) make the vectorial transport of organic anions highly efficient. Similar transport systems also are present in the intestine, renal tubules, ; endothelial cells of the brain capillaries. Further, ABCB1 has been shown t
- simvastatin dihydroxy acid form [cytosol] ⇌ simvastatin dihydroxy acid form [extracellular space]. efflux of simvastatin dihydroxy acid form into hepatic vein, no gene assigned. dogs are most comparable to humans for xenobiotic metabolism. In dogs, 7% of simvastatin ; 20% of simvastatin acid reached systemic circulation unchanged.
- ATP + simvastatin dihydroxy acid form → AMP + Diphosphate + simvastatin lactone form in the cytosol. conversion of open acid form to lactone form of simvastatin, no gene assigned. The glucuronidation pathway has been confirmed in human hepatocytes for hydroxy acid forms of simvastatin, atorvastatin & cerivastatin.
- simvastatin lactone form [cytosol] ⇌ simvastatin lactone form [endoplasmic reticulum]. SMVitr, no gene assigned.
- Oxygen + H+ + NADPH + simvastatin lactone form → H2O + NADP+ + 3',5'-dihydrodiol-simvastatin-lactone form in the endoplasmic reticulum. formation of 3,5-dihydrodoil simvastatin (EC 1.14.13.-, 1.14.14.1), encoded by (CYP2C8) or (CYP2D6) or (CYP3A4) or (CYP3A5). The 3,5-dihydrodiol Simvastatin, an inactive metabolite, has not been reported previously. This metabolite also has been identified upon incubation of Simvastatin with rat liver microsomal preparations (unpublished results). One water molecule added to substrate side for element balance.
- 3',5'-dihydrodiol-simvastatin-lactone form [endoplasmic reticulum] ⇌ 3',5'-dihydrodiol-simvastatin-lactone form [cytosol]. 35DSMVitr, no gene assigned.
- H2O [cytosol] + ATP [cytosol] + 3',5'-dihydrodiol-simvastatin-lactone form [cytosol] → H+ [cytosol] + ADP [cytosol] + Orthophosphate [cytosol] + 3',5'-dihydrodiol-simvastatin-lactone form [extracellular space]. efflux of 3,5-dihydrodiol-simvastatin-lactone form into bile, no gene assigned. PMID 15497697. Canalicular excretion of biliary constituents is the rate-limiting step of bile formation since biliary constituents are excreted against high concentration gradients into bile. ABC transporters on the canalicular membrane (facing bile) export drugs into the bile. Overlapping substrate specificities between the uptake transporters (OATP family) ; efflux transporters (MRP family) make the vectorial transport of organic anions highly efficient. Similar transport systems also are present in the intestine, renal tubules, ; endothelial cells of the brain capillaries. Further, ABCB1 has been shown t
- Oxygen + H+ + NADPH + simvastatin lactone form → H2O + NADP+ + 6'-beta-hydroxy simvastatin lactone in the endoplasmic reticulum. oxidation of simvastatin to 6-beta-hydroxy simvastatin (EC 1.14.13.-, 1.14.14.1), encoded by (CYP2C8) or (CYP2D6) or (CYP3A4) or (CYP3A5). PMID 9321523, 15998357, 9217719, 20962060. CYP3A4 exhibited higher affinity (> 3 fold) for Simvastatin than CYP3A5 (PMID: 9321523). Both the lactone ; acid forms of simvastatin ; its close structural analogue lovastatin markedly inhibited CYP2C8 activity (PMID: 15998357). CYP2D6 gene product may also metabolize simvastatin (PMID: 9217719). Additionally, bacterial CYP102A1 has been shown to produce human simvastatin ; lovastatin metabolites like 6beta-hydroxy ; 6-exomethylene metabolites (PMID: 20962060).
- 6'-beta-hydroxy simvastatin lactone → 3'-hydroxy-simvastatin-lactone form in the endoplasmic reticulum. acid catalyzed rearrangement of 6-beta-hydroxy-simvastatin to 3-hydroxy simvastatin (EC 1.14.13.-, 1.14.14.1), encoded by (CYP2C8) or (CYP2D6) or (CYP3A4) or (CYP3A5). PMID 9321523, 15998357, 9217719, 20962060. CYP3A4 exhibited higher affinity (> 3 fold) for Simvastatin than CYP3A5 (PMID: 9321523). Both the lactone ; acid forms of simvastatin ; its close structural analogue lovastatin markedly inhibited CYP2C8 activity (PMID: 15998357). CYP2D6 gene product may also metabolize simvastatin (PMID: 9217719). Additionally, bacterial CYP102A1 has been shown to produce human simvastatin ; lovastatin metabolites like 6beta-hydroxy ; 6-exomethylene metabolites (PMID: 20962060).
- 3'-hydroxy-simvastatin-lactone form [endoplasmic reticulum] ⇌ 3'-hydroxy-simvastatin-lactone form [cytosol]. 3HSMVitr, no gene assigned.
- H2O + 3'-hydroxy-simvastatin-lactone form → H+ + 3'-hydroxy-simvastatin-acid form in the cytosol. conversion of 3-hydroxy simvastatin lactone to acid form (EC 3.1.1.2), encoded by PON3. this acid form of simvastatin has no inhibitory action on HMG-CoA reductase, but found in biliary secretion.
- H2O [cytosol] + ATP [cytosol] + 3'-hydroxy-simvastatin-acid form [cytosol] → H+ [cytosol] + ADP [cytosol] + Orthophosphate [cytosol] + 3'-hydroxy-simvastatin-acid form [extracellular space]. efflux of 3-hydroxy-simvastatin-acid form into bile, no gene assigned. PMID 15497697. Canalicular excretion of biliary constituents is the rate-limiting step of bile formation since biliary constituents are excreted against high concentration gradients into bile. ABC transporters on the canalicular membrane (facing bile) export drugs into the bile. Overlapping substrate specificities between the uptake transporters (OATP family) ; efflux transporters (MRP family) make the vectorial transport of organic anions highly efficient. Similar transport systems also are present in the intestine, renal tubules, ; endothelial cells of the brain capillaries. Further, ABCB1 has been shown t
- 6'-beta-hydroxy simvastatin lactone [endoplasmic reticulum] ⇌ 6'-beta-hydroxy simvastatin lactone [cytosol]. 6HSMVitr, no gene assigned.
- H2O + 6'-beta-hydroxy simvastatin lactone → H+ + 6'-beta-hydroxy simvastatin acid in the cytosol. conversion of 6-beta-hydroxy simvastatin lactone to acid form (EC 3.1.1.2), encoded by PON3. biliary excretion of the acid forms of the simvastatin metabolites were observed. 6-beta-hydroxy simvastatin acid inhibits HMG-CoA reductase (50% inhibitory action of simvastatin dihydroxy form).
- H2O [cytosol] + ATP [cytosol] + 6'-beta-hydroxy simvastatin acid [cytosol] → H+ [cytosol] + ADP [cytosol] + Orthophosphate [cytosol] + 6'-beta-hydroxy simvastatin acid [extracellular space]. efflux of 6-beta-hydroxy simvastatin acid into bile, no gene assigned. PMID 15497697. Canalicular excretion of biliary constituents is the rate-limiting step of bile formation since biliary constituents are excreted against high concentration gradients into bile. ABC transporters on the canalicular membrane (facing bile) export drugs into the bile. Overlapping substrate specificities between the uptake transporters (OATP family) ; efflux transporters (MRP family) make the vectorial transport of organic anions highly efficient. Similar transport systems also are present in the intestine, renal tubules, ; endothelial cells of the brain capillaries. Further, ABCB1 has been shown t
- Oxygen + H+ + NADPH + simvastatin lactone form → 2 H2O + NADP+ + 6'-exomethylene-simvastatin-lactone form in the endoplasmic reticulum. oxidation of simvastatin to 6-exomethylene lactone form (EC 1.14.13.-, 1.14.14.1), encoded by (CYP2C8) or (CYP2D6) or (CYP3A4) or (CYP3A5). PMID 9321523, 15998357, 9217719, 20962060. CYP3A4 exhibited higher affinity (> 3 fold) for Simvastatin than CYP3A5 (PMID: 9321523). Both the lactone ; acid forms of simvastatin ; its close structural analogue lovastatin markedly inhibited CYP2C8 activity (PMID: 15998357). CYP2D6 gene product may also metabolize simvastatin (PMID: 9217719). Additionally, bacterial CYP102A1 has been shown to produce human simvastatin ; lovastatin metabolites like 6beta-hydroxy ; 6-exomethylene metabolites (PMID: 20962060). One water molecule added to product side for element balance.
- 2 Oxygen + NADPH + 6'-exomethylene-simvastatin-lactone form → NADP+ + Hydrogen Peroxide + 6'-beta-carboxy-simvastatin-lactone form in the endoplasmic reticulum. oxidation of 6-exomethylene simvastatin to 6-beta-hydroxy carboxy simvastatin lactone form (EC 1.14.13.-, 1.14.14.1), encoded by (CYP2C8) or (CYP2D6) or (CYP3A4) or (CYP3A5). PMID 9321523, 15998357, 9217719, 20962060. CYP3A4 exhibited higher affinity (> 3 fold) for Simvastatin than CYP3A5 (PMID: 9321523). Both the lactone ; acid forms of simvastatin ; its close structural analogue lovastatin markedly inhibited CYP2C8 activity (PMID: 15998357). CYP2D6 gene product may also metabolize simvastatin (PMID: 9217719). Additionally, bacterial CYP102A1 has been shown to produce human simvastatin ; lovastatin metabolites like 6beta-hydroxy ; 6-exomethylene metabolites (PMID: 20962060). One oxygen to substrate, ; h2o2 & proton added to product sdie for element & charge balance.
- 6'-beta-carboxy-simvastatin-lactone form [cytosol] ⇌ 6'-beta-carboxy-simvastatin-lactone form [endoplasmic reticulum]. 6CSMVitr, no gene assigned.
- H2O + Oxygen + H+ + NADPH + 6'-exomethylene-simvastatin-lactone form → NADP+ + Hydrogen Peroxide + 6'-beta-hydroxy-methyl-simvastatin-lactone form in the endoplasmic reticulum. oxidation of 6-exomethylene simvastatin to 6-beta-hydroxy methyl simvastatin (EC 1.14.13.-, 1.14.14.1), encoded by (CYP2C8) or (CYP2D6) or (CYP3A4) or (CYP3A5). PMID 9321523, 15998357, 9217719, 20962060. CYP3A4 exhibited higher affinity (> 3 fold) for Simvastatin than CYP3A5 (PMID: 9321523). Both the lactone ; acid forms of simvastatin ; its close structural analogue lovastatin markedly inhibited CYP2C8 activity (PMID: 15998357). CYP2D6 gene product may also metabolize simvastatin (PMID: 9217719). Additionally, bacterial CYP102A1 has been shown to produce human simvastatin ; lovastatin metabolites like 6beta-hydroxy ; 6-exomethylene metabolites (PMID: 20962060). Water molecule to substrate side & h2o2 to product side added for element balance.
- 6'-beta-hydroxy-methyl-simvastatin-lactone form [cytosol] ⇌ 6'-beta-hydroxy-methyl-simvastatin-lactone form [endoplasmic reticulum]. 6HMSMVitr, no gene assigned.
- simvastatin dihydroxy acid form [cytosol] ⇌ simvastatin dihydroxy acid form [endoplasmic reticulum]. SMVACIDitr, no gene assigned.
- Uridine-5'-Diphosphate-Glucuronate + simvastatin dihydroxy acid form → Uridine Diphosphate + simvastatin-acyl-glucuronide in the endoplasmic reticulum. glucuronidation of the open acid form of simvastatin (EC 2.4.1.17), encoded by (UGT1A1) or (UGT1A3). The glucuronidation pathway has been confirmed in human hepatocytes for hydroxy acid forms of simvastatin, atorvastatin & cerivastatin.
- H2O + simvastatin-acyl-glucuronide → H+ + D-Glucuronate + simvastatin dihydroxy acid form in the endoplasmic reticulum. beta-glucuronidation of simvastatin-acyl-glucuronide to simvastatin dihydroxy acid form (EC 3.2.1.31), encoded by GUSB. The glucuronidation pathway has been confirmed in human hepatocytes for hydroxy acid forms of simvastatin, atorvastatin & cerivastatin. One proton added to product side for element ; charge balance.
- simvastatin-acyl-glucuronide → D-Glucuronate + simvastatin lactone form in the endoplasmic reticulum. spontaneous conversion of glucuronide to lactone form of simvastatin, no gene assigned. non-enzymatic transformtation. The glucuronidation pathway has been confirmed in human hepatocytes for hydroxy acid forms of simvastatin, atorvastatin & cerivastatin.
- H2O [cytosol] + ATP [cytosol] + rosuvastatin [cytosol] → H+ [cytosol] + ADP [cytosol] + Orthophosphate [cytosol] + rosuvastatin [extracellular space]. efflux of rosuvastatin by BCRP from the enterocytes into lumen, encoded by ABCG2. Rosuvastatin is a BCRP substrate.
- rosuvastatin [cytosol] ⇌ rosuvastatin [extracellular space]. exit of rosuvastatin into hepatic vein, no gene assigned. after oral administration, 90% recovered in feces unchanged ; 10% in urine. Elimination of rosuvastatin appears to be primarily via the liver; nonrenal, assumed hepatic clearance represents >70% of total plasma clearance. Nonetheless, the HPLC metabolite profiles in excreta in this trial indicated that most of the rosuvastatin dose was excreted unchanged, suggesting that metabolism is a minor route of clearance. This agrees with the results of in vitro studies indicating that rosuvastatin is not metabolized by human hepatic microsomes ; is only slowly metabolized by human hepatocytes.
- rosuvastatin [cytosol] ⇌ rosuvastatin [endoplasmic reticulum]. RSVitr, no gene assigned.
- 2 Uridine-5'-Diphosphate-Glucuronate + rosuvastatin → 2 Uridine Diphosphate + rosuvastatin-glucuronide in the endoplasmic reticulum. glucuronidation of rosuvastatin in hepatocytes, no gene assigned. Metabolites of rosuvastatin were, however, present in the circulation in this trial, ; 2 metabolites of rosuvastatin were identified in excreta: rosuvastatin-5S-lactone ; N-desmethyl rosuvastatin. The pharmacokinetic variables of rosuvastatin-5S-lactonean inactive metabolite of rosuvastatinhave been assessed in previous trials of rosuvastatin. Glucuronidation is an important intermediate step in formation of lactone forms of the statins.
- rosuvastatin-glucuronide → 2 D-Glucuronate + rosuvastatin-5S-lactone in the endoplasmic reticulum. spontaneous conversion to rosuvastatin-5S-lactone in hepatocytes, no gene assigned. Metabolites of rosuvastatin were, however, present in the circulation in this trial, ; 2 metabolites of rosuvastatin were identified in excreta: rosuvastatin-5S-lactone ; N-desmethyl rosuvastatin. The pharmacokinetic variables of rosuvastatin-5S-lactonean inactive metabolite of rosuvastatinhave been assessed in previous trials of rosuvastatin. Glucuronidation is an important intermediate step in formation of lactone forms of the statins.
- rosuvastatin-5S-lactone [cytosol] ⇌ rosuvastatin-5S-lactone [endoplasmic reticulum]. RSVLACitr, no gene assigned.
- 2 H2O + rosuvastatin-glucuronide → 2 H+ + 2 D-Glucuronate + rosuvastatin in the endoplasmic reticulum. beta-glucuronidase of rosuvastatin-glucuronide in hepatocytes, no gene assigned. Metabolites of rosuvastatin were, however, present in the circulation in this trial, ; 2 metabolites of rosuvastatin were identified in excreta: rosuvastatin-5S-lactone ; N-desmethyl rosuvastatin. The pharmacokinetic variables of rosuvastatin-5S-lactonean inactive metabolite of rosuvastatinhave been assessed in previous trials of rosuvastatin. Glucuronidation is an important intermediate step in formation of lactone forms of the statins. 2 protons added to product side for element & charge balance.
- pravastatin → 3-alpha-iso-pravastatin in the cytosol. isomerization of pravastatin to 3-alpha-iso-pravastatin in hepatocytes, no gene assigned. 70% of the radioactivity in pooled human urine samples was attributed to the parent drug (Singhvi et al., 1990). 3alpha-Iso-pravastatin ; 6-epi-pravastatin had the highest concentrations of all metabolites in urine (Everett et al., 1991). Non-CYP-dependent pathways for formation of the major pravastatin metabolite 3alpha-iso-pravastatin have been described.
- pravastatin → 6-epipravastatin in the cytosol. isomerization of pravastatin to 6-epi-pravastatin in hepatocytes, no gene assigned. 70% of the radioactivity in pooled human urine samples was attributed to the parent drug (Singhvi et al., 1990). 3alpha-Iso-pravastatin ; 6-epi-pravastatin had the highest concentrations of all metabolites in urine (Everett et al., 1991). Non-CYP-dependent pathways for formation of the major pravastatin metabolite 3alpha-iso-pravastatin have been described.
- H2O [cytosol] + ATP [cytosol] + pravastatin [cytosol] → H+ [cytosol] + ADP [cytosol] + Orthophosphate [cytosol] + pravastatin [extracellular space]. pravastatin efflux into lumen for excretion into feces, encoded by (ABCC2) or (ABCG2). MRP2 is expressed in the apical (canalicular) membrane of hepatocytes, in the apical membrane of the proximal tubule of the kidney, ; in the apical membrane of enterocytes in the duodenum ; jejunum. MRP2 may thus reduce the gastrointestinal absorption ; facilitate the biliary ; renal excretion of its substrate drugs. MRP2. BCRP is also expressed in the small intestine, where it may reduce pravastatin absorption.
- H+ [extracellular space] + pravastatin [extracellular space] ⇌ H+ [cytosol] + pravastatin [cytosol]. uptake of pravastatin by enterocytes via proton coupled mechanism, no gene assigned. a fraction of the intact drug passes through the small intestine at the proximal region, probably via a proton soupled carrier mediated transport, identity of the transport protein remains unknown.
- pravastatin [cytosol] ⇌ pravastatin [extracellular space]. pravastatin exit into portal blood, no gene assigned. transporter not identified, based on physiological evidence
- pravastatin [cytosol] ⇌ pravastatin [endoplasmic reticulum]. PVSitr, no gene assigned.
- 2 Oxygen + H+ + 2 NADPH + pravastatin → 2 H2O + 2 NADP+ + 3'-alpha,5'beta-dihydroxy-pravastatin / 3'-alpha5'beta6'beta-trihydroxy pravastatin in the endoplasmic reticulum. conversion of pravastatin to 3-alpha-5-beta-dihydroxy pravastatin in entercoytes (EC 1.14.13.-), encoded by CYP3A4. CYP3A4 is involved in formation of hydroxy metabolites. Pravastatin yielded 12 different metabolites in urine, when administered orally. One proton added to the product side for element ; charge balancing.
- Oxygen + H+ + NADPH + pravastatin → H2O + NADP+ + 3'-S-hydroxy-pravastatin in the endoplasmic reticulum. oxidation of pravastatin to 3-hydroxy pravastatin in hepatocytes (EC 1.14.13.30), encoded by (CYP3A4) or (CYP4F3) or (CYP4F2). CYP3A4 is involved in formation of hydroxy metabolites. Pravastatin yielded 12 different metabolites in urine, when administered orally. Alternatively, omega oxidation of pravastatin yields the same product.
- Uridine-5'-Diphosphate-Glucuronate + pravastatin → H+ + Uridine Diphosphate + pravastatin glucuronide in the endoplasmic reticulum. glucuronidation of pravastatin in hepatocytes, no gene assigned. PMID 11950779. glucuronidation has been described for simvastatin, atorvastatin & cerivastatin (PMID: 11950779). However, glucuronidated derivative of pravastatin has been detected in urine ; possible pathway proposed. One proton added to the product side for element ; charge balancing.
- pravastatin glucuronide [endoplasmic reticulum] ⇌ pravastatin glucuronide [cytosol]. PVSGLUCitr, no gene assigned.
- H2O [cytosol] + ATP [cytosol] + pravastatin glucuronide [cytosol] → H+ [cytosol] + ADP [cytosol] + Orthophosphate [cytosol] + pravastatin glucuronide [extracellular space]. efflux of pravastatin glucuronide into bile, encoded by (ABCC2) or (ABCB11) or (ABCG2). in contrast to the transporters for exit into hepatic vein not being identified, biliary transporters has been characterized. MRP2, BCRP & BSEP are involved in pravastatin & its metabolites transport into bile.
- pravastatin glucuronide [cytosol] ⇌ pravastatin glucuronide [extracellular space]. exit of pravastatin glucuronide into hepatic vein, no gene assigned. 12 different pravastatin metabolites has been detected in urine in case of humans, after oral administration of pravastatin. However, for this statin, both urine ; biliary excretion exists. Additionally, pravastatin undergoes extensive enterohepatic circulation, when exit is through biliary route.
- 2 Oxygen + 2 H+ + 2 NADPH + pravastatin → 2 NADP+ + Hydrogen Peroxide + triol metabolite of pravastatin in the endoplasmic reticulum. formation of triol metabolite of pravastatin in hepatocytes (EC 1.14.13.-), encoded by CYP3A4. CYP3A4 is involved in formation of hydroxy metabolites. Pravastatin yielded 12 different metabolites in urine, when administered orally. H2o2 added to product side for element balancing.
- Oxygen + H+ + NADPH + triol metabolite of pravastatin → 2 H2O + NADP+ + 3-keto-5,6,-dihydroxy-pravastatin in the endoplasmic reticulum. oxidation of triol metabolite to 3-keto-5,6,-dihydroxy-pravastatin in hepatocytes (EC 1.14.13.-), encoded by CYP3A4. CYP3A4 is involved in formation of hydroxy metabolites. Pravastatin yielded 12 different metabolites in urine, when administered orally. Two water molecules added to product side for element balancing.
- 3-keto-5,6,-dihydroxy-pravastatin [endoplasmic reticulum] ⇌ 3-keto-5,6,-dihydroxy-pravastatin [cytosol]. 56DHPVSitr, no gene assigned.
- H2O [cytosol] + ATP [cytosol] + 3-keto-5,6,-dihydroxy-pravastatin [cytosol] → H+ [cytosol] + ADP [cytosol] + Orthophosphate [cytosol] + 3-keto-5,6,-dihydroxy-pravastatin [extracellular space]. efflux of 3-keto-5,6,-dihydroxy-pravastatin into bile, encoded by (ABCC2) or (ABCB11) or (ABCG2). in contrast to the transporters for exit into hepatic vein not being identified, biliary transporters has been characterized. MRP2, BCRP & BSEP are involved in pravastatin & its metabolites transport into bile.
- 3-keto-5,6,-dihydroxy-pravastatin [cytosol] ⇌ 3-keto-5,6,-dihydroxy-pravastatin [extracellular space]. exit of 3-keto-5,6,-dihydroxy-pravastatin into hepatic vein, no gene assigned. 12 different pravastatin metabolites has been detected in urine in case of humans, after oral administration of pravastatin. However, for this statin, both urine ; biliary excretion exists. Additionally, pravastatin undergoes extensive enterohepatic circulation, when exit is through biliary route.
- triol metabolite of pravastatin [endoplasmic reticulum] ⇌ triol metabolite of pravastatin [cytosol]. TRIPVSitr, no gene assigned.
- H2O [cytosol] + ATP [cytosol] + triol metabolite of pravastatin [cytosol] → H+ [cytosol] + ADP [cytosol] + Orthophosphate [cytosol] + triol metabolite of pravastatin [extracellular space]. efflux of triol metabolite of pravastatin into bile, encoded by (ABCC2) or (ABCB11) or (ABCG2). in contrast to the transporters for exit into hepatic vein not being identified, biliary transporters has been characterized. MRP2, BCRP & BSEP are involved in pravastatin & its metabolites transport into bile.
- triol metabolite of pravastatin [cytosol] ⇌ triol metabolite of pravastatin [extracellular space]. exit of triol metabolite of pravastatin into hepatic vein, no gene assigned. 12 different pravastatin metabolites has been detected in urine in case of humans, after oral administration of pravastatin. However, for this statin, both urine ; biliary excretion exists. Additionally, pravastatin undergoes extensive enterohepatic circulation, when exit is through biliary route.
- H2O [cytosol] + ATP [cytosol] + pitavastatin [cytosol] → H+ [cytosol] + ADP [cytosol] + Orthophosphate [cytosol] + pitavastatin [extracellular space]. efflux of pitavastatin by BCRP from the enterocytes into lumen, encoded by ABCG2. Pitavastatin is a BCRP substrate.
- pitavastatin [cytosol] ⇌ pitavastatin [extracellular space]. efflux of pitavastatin from enterocytes into portal blood, no gene assigned. Among clinically available statins, pravastatin ; rosuvastatin, have been categorized as hydrophilic statins; other statins are lipophilic. Pitavastatin is lipophilic, hence, diffusion reaction is added.
- pitavastatin [cytosol] ⇌ pitavastatin [endoplasmic reticulum]. PTVSTitr, no gene assigned.
- 2 Uridine-5'-Diphosphate-Glucuronate + pitavastatin → 2 Uridine Diphosphate + pitavastatin-glucuronide in the endoplasmic reticulum. glucuronidation of pitavastatin in hepatocytes (EC 2.4.1.17), encoded by (UGT1A6) or (UGT1A4) or (UGT1A1) or (UGT1A3) or (UGT2B7). The formation of acyl glucuronides is a major metabolic pathway for many compounds containing a carboxylic acid (Faed 1984). These acyl glucuronides can undergo hydrolysis ; are capable of reacting with protein nucleophiles to form covalent adducts (Ding et al. 1995). On the other h;, the characteristic migration of the acyl group, which occurs in ester-type glucuronides, was not observed in the metabolism of pitavastatin (Kojima et al. 1999a). These findings implied that the elimination of pitavastatin acyl glucuronides to its lactone form was rapid, indicating the covalent adducts might be n
- pitavastatin-glucuronide → 2 D-Glucuronate + pitavastatin-lactone in the endoplasmic reticulum. spontaneous conversion of glucuronide to lactone form of pitavastatin in hepatocytes, no gene assigned. The formation of acyl glucuronides is a major metabolic pathway for many compounds containing a carboxylic acid (Faed 1984). These acyl glucuronides can undergo hydrolysis ; are capable of reacting with protein nucleophiles to form covalent adducts (Ding et al. 1995). On the other h;, the characteristic migration of the acyl group, which occurs in ester-type glucuronides, was not observed in the metabolism of pitavastatin (Kojima et al. 1999a). These findings implied that the elimination of pitavastatin acyl glucuronides to its lactone form was rapid, indicating the covalent adducts might be n
- 2 H2O + pitavastatin-lactone → 2 H+ + pitavastatin in the endoplasmic reticulum. hydrolysis of latone to free acid form of pitavastatin in hepatocytes (EC 3.1.1.2), encoded by PON3. The formation of acyl glucuronides is a major metabolic pathway for many compounds containing a carboxylic acid (Faed 1984). These acyl glucuronides can undergo hydrolysis ; are capable of reacting with protein nucleophiles to form covalent adducts (Ding et al. 1995). On the other h;, the characteristic migration of the acyl group, which occurs in ester-type glucuronides, was not observed in the metabolism of pitavastatin (Kojima et al. 1999a). These findings implied that the elimination of pitavastatin acyl glucuronides to its lactone form was rapid, indicating the covalent adducts might be n
- 2 Oxygen + H+ + NADPH + pitavastatin → NADP+ + Hydrogen Peroxide + pitavastatin-M13 in the endoplasmic reticulum. oxidation of pitavastatin to pitavastatin-M13 in hepatocytes (EC 1.14.13.-, 1.14.14.1), encoded by (CYP2C8) or (CYP2C9). CYP3A4 catalysed the metabolism of pitavastatin lactone ; the formation of M-3 was predominant. CYP2D6 was also capable of catalysing the formation of M-13. One oxygen addition ; replacement of water with h2o2 was done for element balance.
- pitavastatin-M13 [endoplasmic reticulum] ⇌ pitavastatin-M13 [cytosol]. PTVSTM13itr, no gene assigned.
- pitavastatin-M13 [cytosol] ⇌ pitavastatin-M13 [extracellular space]. PTVSTM13te, no gene assigned.
- Oxygen + pitavastatin → 2 H2O + pitavastatin-M3 in the endoplasmic reticulum. oxidation of pitavastatin to pitavastatin-M3 in hepatocytes (EC 1.14.13.-), encoded by CYP3A4. CYP3A4 catalysed the metabolism of pitavastatin lactone ; the formation of M-3 was predominant. CYP2D6 was also capable of catalysing the formation of M-13. One more water molecule added to product side for element balance.
- pitavastatin-M3 [cytosol] ⇌ pitavastatin-M3 [endoplasmic reticulum]. PTVSTM3itr, no gene assigned.
- pitavastatin-lactone [endoplasmic reticulum] ⇌ pitavastatin-lactone [cytosol]. PTVSTLACitr, no gene assigned.
- pitavastatin-lactone [cytosol] ⇌ pitavastatin-lactone [extracellular space]. exit of pravastatin-lactone into hepatic vein, no gene assigned. Following a single oral dose of pitavastatin, a mean of 15% (parent compound ; metabolites) of the dose was excreted in the urine, ; a mean of 79% of the dose was excreted in the faeces. The lactone form of pitavastatin, which can be reversibly converted to the parent drug, is found as a major metabolite in plasma following oral administration in animals ; human (Fujino et al. 1999b, Kojima et al. 1999b). This suggests that pitavastatin ; pitavastatin lactone coexist at equilibrium in blood after administration of the drug.
- 2-Oxoglutarate [cytosol] + Sodium [extracellular space] + Torasemide [extracellular space] ⇌ Sodium [cytosol] + 2-Oxoglutarate [extracellular space] + Torasemide [cytosol]. uptake of torasemide into hepatocytes via OAT1, encoded by SLC22A6. OAT1 plays a major role in the renal secretion of preferentially hydrophilic organic anions such as endogenous metabolites, xenobiotics, ; drugs. Located on the basolateral side of the proximal tubule cells, it mediates the uptake of these compounds into the cells against a negative membrane potential ; in exchange for the Krebs cycle intermediate a-ketoglutarate. Consequently, it is held responsible for the nephrotoxicity of some substances like the endogenous uremic toxins, antiviral drugs, ; cephaloridines , as well as the mycotoxin ochratoxin A. Besides kidneys, OAT1 was also detected in o
- Torasemide [extracellular space] ⇌ Torasemide [cytosol]. uptake of torasemide into enterocytes via diffusion, no gene assigned. No specific intestinal transporter for Torasemide has been identified.
- Torasemide [cytosol] ⇌ Torasemide [endoplasmic reticulum]. TMDitr, no gene assigned.
- Oxygen + H+ + NADPH + Torasemide → H2O + NADP+ + Torasemide-M1 in the endoplasmic reticulum. tolyl methylhydroxylation of torasemide in hepatocytes (EC 1.14.13.-), encoded by CYP2C9. We demonstrate that CYP2C9 is solely responsible for torsemide tolyl methyihydroxylation in human liver microsomes. Torasemide undergoes extensive hepatic metabolism. Hydroxylation of the methyl group of the phenyl ring results in metabolite M1 which is further metabolised by oxidation to the carboxylic acid, metabolite M5. Renal excretion is the primary elimination pathway for the metabolite. In individuals with normal renal function, approximately 10% of the dose is excreted as M1 ; about 44% as M5, respectively. A parallel pathway to the formation of M1 is hydroxylation of the phenyl ring, 
- Oxygen + Torasemide-M1 → H2O + H+ + Torasemide-M5 in the endoplasmic reticulum. oxidation of torasemide-M1 to M5 in hepatocytes (EC 1.14.13.-), encoded by CYP2C9. We demonstrate that CYP2C9 is solely responsible for torsemide tolyl methyihydroxylation in human liver microsomes. Torasemide undergoes extensive hepatic metabolism. Hydroxylation of the methyl group of the phenyl ring results in metabolite M1 which is further metabolised by oxidation to the carboxylic acid, metabolite M5. Renal excretion is the primary elimination pathway for the metabolite. In individuals with normal renal function, approximately 10% of the dose is excreted as M1 ; about 44% as M5, respectively. A parallel pathway to the formation of M1 is hydroxylation of the phenyl ring, 
- Torasemide-M5 [cytosol] ⇌ Torasemide-M5 [endoplasmic reticulum]. TMDM5itr, no gene assigned.
- Torasemide-M1 [endoplasmic reticulum] ⇌ Torasemide-M1 [cytosol]. TMDM1itr, no gene assigned.
- Oxygen + H+ + NADPH + Torasemide → H2O + NADP+ + Torasemide-M3 in the endoplasmic reticulum. hydroxylation of torasemide to torasemide-M3 in hepatocytes, no gene assigned. We demonstrate that CYP2C9 is solely responsible for torsemide tolyl methyihydroxylation in human liver microsomes. Torasemide undergoes extensive hepatic metabolism. Hydroxylation of the methyl group of the phenyl ring results in metabolite M1 which is further metabolised by oxidation to the carboxylic acid, metabolite M5. Renal excretion is the primary elimination pathway for the metabolite. In individuals with normal renal function, approximately 10% of the dose is excreted as M1 ; about 44% as M5, respectively. A parallel pathway to the formation of M1 is hydroxylation of the phenyl ring, 
- Torasemide-M3 [cytosol] ⇌ Torasemide-M3 [endoplasmic reticulum]. TMDM3itr, no gene assigned.
- H2O [cytosol] + ATP [cytosol] + Losartan [cytosol] → H+ [cytosol] + ADP [cytosol] + Orthophosphate [cytosol] + Losartan [extracellular space]. efflux of losartan by P-gp from the enterocytes into lumen (EC 3.6.3.44), encoded by ABCB1. losartan is a P-gp substrate.
- Losartan [extracellular space] ⇌ Losartan [cytosol]. uptake of losartan via diffusion into enterocytes, no gene assigned. diffusion reaction has been assumed since no conclusive evidence of a specific transport protein exists. Pgp has been shown to act as an efflux transporter in CaCo2 cells for losartan alone but not for its active metabolite losartan-1374. No PEPT1-specific uptake of valsartan ; losartan was found in HeLa cells.
- Losartan [cytosol] ⇌ Losartan [endoplasmic reticulum]. LSTNitr, no gene assigned.
- Oxygen + Losartan → H2O + H+ + Losartan-E3174/ losartan-M6 in the endoplasmic reticulum. oxidation of losartan to active metabolite EXP3174 (M6) in hepatocytes (EC 1.14.13.-), encoded by (CYP2C9) or (CYP3A4). After oral administration, approximately 14% of a losartan dose is converted to E 3174. The E 3174 metabolite of losartan is 10- to 40-fold more potent that its parent compound ; most of the pharmacological activity of losartan relates to this metabolite. Five minor metabolites of losartan exist that exhibit much less activity than the parent compound. CYP2C9 acts at physiological concentration ,where as, CYP3A4 at supra-physiological concentration. One proton added to product side for element & charge balance.
- Uridine-5'-Diphosphate-Glucuronate + Losartan-E3174/ losartan-M6 → Uridine Diphosphate + Losartan-M4 (glucuronide derivative) in the endoplasmic reticulum. glucuronidation of losartan-M6 to losartan-M4 in hepatocytes, no gene assigned. Stearns et al compared the metabolism of losartan across different species. Human liver microsomes yieled 6 metabolites (i.e., M1, M2, M4, M5, M6, & M7). the amount of M7 was the highest. Alternatively, Alonen et al identified one more gluduronidated derivative, i.e., losartan-N1-glucuronide. Main glucuronidating enzymes detected in liver: UGT1A1, 1A3, 1A4, 1A7, 1A8, 1A9, 1A10, 2B7, & 2B17 (for N2-glucuronides).